One subsystem of 2702.514 (emmamglass/ProbioticsAndWomensHealth), a genome-scale metabolic model of Gardnerella vaginalis: 10 reactions and 7 genes.
The model file names no subsystems; reactions are grouped by the subsystem or pathway that their identifiers have in BiGG, VMH, KEGG or MetaCyc, so a group may be only a fragment of its pathway.
Identifiers like tfr:BR63_04245 are KEGG genes, often of other species, which seem to stand in for this genome's matching genes.

reaction | equation | compartment | EC | gene rule | PMID
(E)-4-hydroxy-3-methylbut-2-en-1-yl diphosphate reductase | 1-Hydroxy-2-methyl-2-butenyl 4-diphosphate + NADH + H+ → H2O + NAD + DMAPP | cytosol | 1.17.1.2 | tfr:BR63_04245 | -
Isopentenylpyrophosphate Isomerase | Isopentenyldiphosphate ⇌ DMAPP | cytosol | 5.3.3.2 | piv:NCTC13079_01562 or gvg:HMPREF0421_21151 | -
(2E,6E)-farnesyl diphosphate synthetase | Isopentenyldiphosphate + DMAPP → PPi + H+ + Geranyldiphosphate | cytosol | 2.5.1.1 | gvg:HMPREF0421_20604 | -
(2E,6E)-farnesyl diphosphate synthase | Geranyldiphosphate + Isopentenyldiphosphate → Farnesyldiphosphate + PPi + H+ | cytosol | 2.5.1.10 | gvg:HMPREF0421_20604 | -
Trans,Trans-Farnesyl-Diphosphate:Isopentenyl-Diphosphate Farnesyltranstransferase | Isopentenyldiphosphate + Farnesyldiphosphate → Geranylgeranyl diphosphate + PPi + H+ | cytosol | 2.5.1.29 | gvg:HMPREF0421_20604 | -
(E)-4-hydroxy-3-methylbut-2-en-1-yl diphosphate reductase | NADPH + H+ + 1-Hydroxy-2-methyl-2-butenyl 4-diphosphate → H2O + NADP + Isopentenyldiphosphate | cytosol | 1.17.1.2 | tfr:BR63_04245 | -
Di-Trans,Poly-Cis-Decaprenyl-Diphosphate:Isopentenyl-Diphosphate | trans,trans,cis-Geranylgeranyl diphosphate + 7 Isopentenyldiphosphate → 7 PPi + 7 H+ + Bactoprenyl diphosphate | cytosol | 2.5.1.31 | gvg:HMPREF0421_20508 | -
Hydroxymethylglutaryl-Coa Reductase | Mevalonic acid + 2 NAD + CoA ⇌ HMG-CoA + 2 NADH + 2 H+ | cytosol | 1.1.1.88 | gvh:HMPREF9231_0431 | -
ATP:(R)-5-phosphomevalonate phosphotransferase | ATP + H+ + 5-phosphomevalonate ⇌ ADP + 5-diphosphomevalonate | cytosol | 2.7.4.2 | - | -
Atp:(R)-5-Diphosphomevalonate Carboxy-Lyase (Adding Atp; Isopentenyl-Diphosphate-Forming) | 5-diphosphomevalonate + ATP → Isopentenyldiphosphate + ADP + Phosphate + CO2 | cytosol | 4.1.1.33 | gvg:HMPREF0421_21152 | -

Genes: piv:NCTC13079_01562, gvg:HMPREF0421_21151, tfr:BR63_04245, gvg:HMPREF0421_21152, gvg:HMPREF0421_20508, gvg:HMPREF0421_20604, gvh:HMPREF9231_0431

Subsystem: Terpenoid backbone biosynthesis